8-amino-7-oxononanoate biosynthesis I in an organism or community that the file does not name
Subsystem of GCA_013009555.1 (dienerlab/2026_strain_course), a genome-scale metabolic model of an organism or community that the file does not name. It holds 76 reactions and 13 genes.

reaction | equation | compartment | EC | gene rule | PMID
6-Carboxyhexanoyl-CoA:L-alanine C-carboxyhexanoyltransferase (decarboxylating) | H+ + L-Alanine + Pimeloyl-CoA → CO2 + CoA + 8-Amino-7-oxononanoate | cytosol | 2.3.1.47 | CP046176_1_1678 or CP046176_1_2178 or CP046176_1_4286 | -
Dodecanoyl-[acyl-carrier protein]:malonyl-CoA C-acyltransferase(decarboxylating, oxoacyl- and enoyl-reducing) | H+ + NADH + (2E)-Dodecenoyl-[acp] → NAD + Dodecanoyl-ACP | cytosol | 2.3.1.85, 2.3.1.86 | CP046176_1_1600 or CP046176_1_1691 or CP046176_1_345 | -
dodecanoyl-[acyl-carrier-protein]:malonyl-[acyl-carrier-protein] C-acyltransferase (decarboxylating) | H+ + Dodecanoyl-ACP + Malonyl-acyl-carrierprotein- → CO2 + 3-oxotetradecanoyl-acp + ACP | cytosol | 2.3.1.85, 2.3.1.86 | CP046176_1_1600 or CP046176_1_345 or CP046176_1_3685 or CP046176_1_4310 or CP046176_1_4318 or CP046176_1_4351 | -
(3R)-3-Hydroxytetradecanoyl-[acyl-carrier-protein]:NADP+ oxidoreductase | NADP + HMA ⇌ H+ + NADPH + 3-oxotetradecanoyl-acp | cytosol | 2.3.1.85, 2.3.1.86 | CP046176_1_1600 or CP046176_1_345 or CP046176_1_3640 or CP046176_1_4309 | -
(3R)-3-Hydroxybutanoyl-[acyl-carrier-protein] hydro-lyase | (R)-3-Hydroxybutanoyl-[acyl-carrier protein] → H2O + But-2-enoyl-[acyl-carrier protein] | cytosol | 4.2.1.59 | CP046176_1_3335 | -
Butyryl-[acyl-carrier protein]:malonyl-CoA C-acyltransferase(decarboxylating, oxoacyl- and enoyl-reducing) | H+ + NADH + But-2-enoyl-[acyl-carrier protein] → NAD + Butyryl-ACP | cytosol | 2.3.1.85, 2.3.1.86 | CP046176_1_1600 or CP046176_1_1691 or CP046176_1_345 | -
butyryl-[acyl-carrier protein]:malonyl-[acyl-carrier-protein] C-acyltransferase (decarboxylating) | H+ + Butyryl-ACP + Malonyl-acyl-carrierprotein- → CO2 + 3-Oxohexanoyl-[acp] + ACP | cytosol | 2.3.1.85, 2.3.1.86 | CP046176_1_1600 or CP046176_1_345 or CP046176_1_3685 or CP046176_1_4310 or CP046176_1_4318 or CP046176_1_4351 | -
(3R)-3-Hydroxyhexanoyl-[acyl-carrier-protein]:NADP+ oxidoreductase | NADP + D-3-Hydroxyhexanoyl-[acp] ⇌ H+ + NADPH + 3-Oxohexanoyl-[acp] | cytosol | 2.3.1.85, 2.3.1.86 | CP046176_1_1600 or CP046176_1_345 or CP046176_1_3640 or CP046176_1_4309 | -
3-hydroxyacyl-[acyl-carrier-protein] dehydratase (n-C4:0) | (R)-3-Hydroxyacyl-[acyl-carrier protein] ⇌ H2O + But-2-enoyl-[acyl-carrier protein] | cytosol | 4.2.1.59 | CP046176_1_3335 | -
(3R)-3-Hydroxybutanoyl-[acyl-carrier-protein] hydro-lyase | D-3-Hydroxyhexanoyl-[acp] ⇌ H2O + (2E)-Hexenoyl-[acp] | cytosol | 2.3.1.85, 2.3.1.86 | CP046176_1_1600 or CP046176_1_3335 or CP046176_1_345 | -
Hexanoyl-[acyl-carrier protein]:malonyl-CoA C-acyltransferase(decarboxylating, oxoacyl- and enoyl-reducing) | H+ + NADH + (2E)-Hexenoyl-[acp] → NAD + Hexanoyl-ACP | cytosol | 2.3.1.85, 2.3.1.86 | CP046176_1_1600 or CP046176_1_1691 or CP046176_1_345 | -
hexanoyl-[acyl-carrier protein]:malonyl-[acyl-carrier-protein] C-acyltransferase (decarboxylating) | H+ + Hexanoyl-ACP + Malonyl-acyl-carrierprotein- → CO2 + 3-oxooctanoyl-acp + ACP | cytosol | 2.3.1.85, 2.3.1.86 | CP046176_1_1600 or CP046176_1_345 or CP046176_1_3685 or CP046176_1_4310 or CP046176_1_4318 or CP046176_1_4351 | -
(3R)-3-Hydroxyoctanoyl-[acyl-carrier-protein]:NADP+ oxidoreductase | NADP + (R)-3-Hydroxyoctanoyl-[acyl-carrier protein] ⇌ H+ + NADPH + 3-oxooctanoyl-acp | cytosol | 2.3.1.85, 2.3.1.86 | CP046176_1_1600 or CP046176_1_345 or CP046176_1_3640 or CP046176_1_4309 | -
(3R)-3-Hydroxypalmitoyl-[acyl-carrier-protein] hydro-lyase | R-3-hydroxypalmitoyl-acyl-carrierprotein- ⇌ H2O + (2E)-Hexadecenoyl-[acp] | cytosol | 2.3.1.85, 2.3.1.86 | CP046176_1_1600 or CP046176_1_3335 or CP046176_1_345 | -
Hexadecanoyl-[acyl-carrier protein]:malonyl-CoA C-acyltransferase(decarboxylating, oxoacyl- and enoyl-reducing) | H+ + NADH + (2E)-Hexadecenoyl-[acp] → NAD + hexadecanoyl-acp | cytosol | 2.3.1.85, 2.3.1.86 | CP046176_1_1600 or CP046176_1_1691 or CP046176_1_345 | -
trans hexadecenoyl-[acp] reductase | H+ + NADH + (2E)-Hexadecenoyl-[acp] → NAD + Palmitoyl-ACP | cytosol | 1.3.1.9 | CP046176_1_1691 | -
3-oxoacyl-[acyl-carrier-protein] synthase (n-C18:0) | H+ + Malonyl-acyl-carrierprotein- + Palmitoyl-ACP → CO2 + ACP + 3-Oxooctadecanoyl-[acyl-carrier protein] | cytosol | 2.3.1.179, 2.3.1.41 | CP046176_1_4310 or CP046176_1_4318 or CP046176_1_4351 | -
3-oxoacyl-[acyl-carrier-protein] reductase (n-C18:0) | H+ + NADPH + 3-Oxooctadecanoyl-[acyl-carrier protein] ⇌ NADP + R-3-Hydroxyoctadecanoyl-acyl-carrierprotein- | cytosol | 1.1.1.100 | CP046176_1_3640 or CP046176_1_4309 | -
3-hydroxyacyl-[acyl-carrier-protein] dehydratase (n-C18:0) | R-3-Hydroxyoctadecanoyl-acyl-carrierprotein- → H2O + trans-octadec-2-enoyl-[acyl-carrier protein] | cytosol | 4.2.1.59 | CP046176_1_3335 | -
(3R)-3-Hydroxybutanoyl-[acyl-carrier-protein] hydro-lyase | (R)-3-Hydroxyoctanoyl-[acyl-carrier protein] → H2O + (2E)-Octenoyl-[acp] | cytosol | 2.3.1.85, 2.3.1.86 | CP046176_1_1600 or CP046176_1_3335 or CP046176_1_345 | -
Octanoyl-[acyl-carrier protein]:malonyl-CoA C-acyltransferase(decarboxylating, oxoacyl- and enoyl-reducing) | H+ + NADH + (2E)-Octenoyl-[acp] → NAD + Octanoyl-ACP | cytosol | 2.3.1.85, 2.3.1.86 | CP046176_1_1600 or CP046176_1_1691 or CP046176_1_345 | -
Octanoyl-[acyl-carrier protein]:malonyl-[acyl-carrier-protein] C-acyltransferase (decarboxylating) | H+ + Octanoyl-ACP + Malonyl-acyl-carrierprotein- → CO2 + 3-oxodecanoyl-acp + ACP | cytosol | 2.3.1.85, 2.3.1.86 | CP046176_1_1600 or CP046176_1_345 or CP046176_1_3685 or CP046176_1_4310 or CP046176_1_4318 or CP046176_1_4351 | -
(3R)-3-Hydroxydecanoyl-[acyl-carrier-protein]:NADP+ oxidoreductase | H+ + NADPH + 3-oxodecanoyl-acp → NADP + (R)-3-Hydroxydecanoyl-[acyl-carrier protein] | cytosol | 2.3.1.85, 2.3.1.86 | CP046176_1_1600 or CP046176_1_345 or CP046176_1_3640 or CP046176_1_4309 | -
(3R)-3-Hydroxybutanoyl-[acyl-carrier-protein] hydro-lyase | (R)-3-Hydroxydecanoyl-[acyl-carrier protein] ⇌ H2O + (2E)-Decenoyl-[acp] | cytosol | 2.3.1.85, 2.3.1.86 | CP046176_1_1600 or CP046176_1_3335 or CP046176_1_345 | -
Decanoyl-[acyl-carrier protein]:malonyl-CoA C-acyltransferase(decarboxylating, oxoacyl- and enoyl-reducing) | H+ + NADH + (2E)-Decenoyl-[acp] → NAD + Decanoyl-ACP | cytosol | 2.3.1.85, 2.3.1.86 | CP046176_1_1600 or CP046176_1_1691 or CP046176_1_345 | -
Decanoyl-[acyl-carrier protein]:malonyl-[acyl-carrier-protein] C-acyltransferase (decarboxylating) | H+ + Decanoyl-ACP + Malonyl-acyl-carrierprotein- → CO2 + 3-oxododecanoyl-acp + ACP | cytosol | 2.3.1.85, 2.3.1.86 | CP046176_1_1600 or CP046176_1_345 or CP046176_1_3685 or CP046176_1_4310 or CP046176_1_4318 or CP046176_1_4351 | -
(3R)-3-Hydroxydodecanoyl-[acyl-carrier-protein]:NADP+ oxidoreductase | NADP + D-3-Hydroxydodecanoyl-[acp] ⇌ H+ + NADPH + 3-oxododecanoyl-acp | cytosol | 2.3.1.85, 2.3.1.86 | CP046176_1_1600 or CP046176_1_345 or CP046176_1_3640 or CP046176_1_4309 | -
(3R)-3-Hydroxypalmitoyl-[acyl-carrier-protein] hydro-lyase | HMA ⇌ H2O + (2E)-Tetradecenoyl-[acp] | cytosol | 2.3.1.85, 2.3.1.86 | CP046176_1_1600 or CP046176_1_3335 or CP046176_1_345 | -
Tetradecanoyl-[acyl-carrier protein]:malonyl-CoA C-acyltransferase(decarboxylating, oxoacyl- and enoyl-reducing) | H+ + NADH + (2E)-Tetradecenoyl-[acp] → NAD + Myristoyl-ACP | cytosol | 2.3.1.85, 2.3.1.86 | CP046176_1_1600 or CP046176_1_1691 or CP046176_1_345 | -
Tetradecanoyl-[acyl-carrier protein]:malonyl-[acyl-carrier-protein] C-acyltransferase (decarboxylating) | H+ + Myristoyl-ACP + Malonyl-acyl-carrierprotein- → CO2 + 3-oxohexadecanoyl-acp + ACP | cytosol | 2.3.1.85, 2.3.1.86 | CP046176_1_1600 or CP046176_1_345 or CP046176_1_3685 or CP046176_1_4310 or CP046176_1_4318 or CP046176_1_4351 | -
(3R)-3-Hydroxypalmitoyl-[acyl-carrier-protein]:NADP+ oxidoreductase | NADP + R-3-hydroxypalmitoyl-acyl-carrierprotein- ⇌ H+ + NADPH + 3-oxohexadecanoyl-acp | cytosol | 2.3.1.85, 2.3.1.86 | CP046176_1_1600 or CP046176_1_345 or CP046176_1_3640 or CP046176_1_4309 | -
(3R)-3-Hydroxybutanoyl-[acyl-carrier protein]:NADP+ oxidoreductase | NADP + (R)-3-Hydroxybutanoyl-[acyl-carrier protein] ⇌ H+ + NADPH + Acetoacetyl-ACP | cytosol | 2.3.1.85, 2.3.1.86 | CP046176_1_1600 or CP046176_1_345 or CP046176_1_3640 or CP046176_1_4309 | -
Acyl-[acyl-carrier-protein]:malonyl-[acyl-carrier-protein] C-acyltransferase (decarboxylating) | H+ + Malonyl-acyl-carrierprotein- + Acetyl-ACP → CO2 + Acetoacetyl-ACP + ACP | cytosol | 2.3.1.85, 2.3.1.86 | CP046176_1_1600 or CP046176_1_345 or CP046176_1_3685 or CP046176_1_4310 or CP046176_1_4318 or CP046176_1_4351 | -
4-methyl-3-oxo-hexanoyl-ACP:NADP+ oxidoreductase | H+ + NADPH + 4-methyl-3-oxo-hexanoyl-ACP ⇌ NADP + 4-methyl-3-hydroxy-hexanoyl-ACP | cytosol | 1.1.1.100 | CP046176_1_3640 or CP046176_1_4309 | -
6-methyl-3-oxo-octanoyl-ACP:NADP+ oxidoreductase | H+ + NADPH + 6-methyl-3-oxo-octanoyl-ACP ⇌ NADP + 6-methyl-3-hydroxy-octanoyl-ACP | cytosol | 1.1.1.100 | CP046176_1_3640 or CP046176_1_4309 | -
8-methyl-3-oxo-decanoyl-ACP:NADP+ oxidoreductase | H+ + NADPH + 8-methyl-3-oxo-decanoyl-ACP ⇌ NADP + 8-methyl-3-hydroxy-decanoyl-ACP | cytosol | 1.1.1.100 | CP046176_1_3640 or CP046176_1_4309 | -
10-methyl-3-oxo-dodecanoyl-ACP:NADP+ oxidoreductase | H+ + NADPH + 10-methyl-3-oxo-dodecanoyl-ACP ⇌ NADP + 10-methyl-3-hydroxy-dodecanoyl-ACP | cytosol | 1.1.1.100 | CP046176_1_3640 or CP046176_1_4309 | -
12-methyl-3-oxo-tetra-decanoyl-ACP:NADP+ oxidoreductase | H+ + NADPH + 12-methyl-3-oxo-tetra-decanoyl-ACP ⇌ NADP + 12-methyl-3-hydroxy-tetra-decanoyl-ACP | cytosol | 1.1.1.100 | CP046176_1_3640 or CP046176_1_4309 | -
14-methyl-3-oxo-hexa-decanoyl-ACP:NADP+ oxidoreductase | H+ + NADPH + 14-methyl-3-oxo-hexa-decanoyl-ACP ⇌ NADP + 14-methyl-3-hydroxy-hexa-decanoyl-ACP | cytosol | 1.1.1.100 | CP046176_1_3640 or CP046176_1_4309 | -
5-methyl-3-oxo-hexanoyl-ACP:NADP+ oxidoreductase | H+ + NADPH + 5-methyl-3-oxo-hexanoyl-ACP ⇌ NADP + 5-methyl-3-hydroxy-hexanoyl-ACP | cytosol | 1.1.1.100 | CP046176_1_3640 or CP046176_1_4309 | -
7-methyl-3-oxo-octanoyl-ACP:NADP+ oxidoreductase | H+ + NADPH + 7-methyl-3-oxo-octanoyl-ACP ⇌ NADP + 7-methyl-3-hydroxy-octanoyl-ACP | cytosol | 1.1.1.100 | CP046176_1_3640 or CP046176_1_4309 | -
9-methyl-3-oxo-decanoyl-ACP:NADP+ oxidoreductase | H+ + NADPH + 9-methyl-3-oxo-decanoyl-ACP ⇌ NADP + 9-methyl-3-hydroxy-decanoyl-ACP | cytosol | 1.1.1.100 | CP046176_1_3640 or CP046176_1_4309 | -
11-methyl-3-oxo-dodecanoyl-ACP:NADP+ oxidoreductase | H+ + NADPH + 11-methyl-3-oxo-dodecanoyl-ACP ⇌ NADP + 11-methyl-3-hydroxy-dodecanoyl-ACP | cytosol | 1.1.1.100 | CP046176_1_3640 or CP046176_1_4309 | -
13-methyl-3-oxo-tetra-decanoyl-ACP:NADP+ oxidoreductase | H+ + NADPH + 13-methyl-3-oxo-tetra-decanoyl-ACP ⇌ NADP + 13-methyl-3-hydroxy-tetra-decanoyl-ACP | cytosol | 1.1.1.100 | CP046176_1_3640 or CP046176_1_4309 | -
15-methyl-3-oxo-hexa-decanoyl-ACP:NADP+ oxidoreductase | H+ + NADPH + 15-methyl-3-oxo-hexa-decanoyl-ACP ⇌ NADP + 15-methyl-3-hydroxy-hexa-decanoyl-ACP | cytosol | 1.1.1.100 | CP046176_1_3640 or CP046176_1_4309 | -
4-methyl-3-oxo-pentanoyl-ACP:NADP+ oxidoreductase | H+ + NADPH + 4-methyl-3-oxo-pentanoyl-ACP ⇌ NADP + 4-methyl-3-hydroxy-pentanoyl-ACP | cytosol | 1.1.1.100 | CP046176_1_3640 or CP046176_1_4309 | -
6-methyl-3-oxo-heptanoyl-ACP:NADP+ oxidoreductase | H+ + NADPH + 6-methyl-3-oxo-heptanoyl-ACP ⇌ NADP + 6-methyl-3-hydroxy-heptanoyl-ACP | cytosol | 1.1.1.100 | CP046176_1_3640 or CP046176_1_4309 | -
8-methyl-3-oxo-nonanoyl-ACP:NADP+ oxidoreductase | H+ + NADPH + 8-methyl-3-oxo-nonanoyl-ACP ⇌ NADP + 8-methyl-3-hydroxy-nonanoyl-ACP | cytosol | 1.1.1.100 | CP046176_1_3640 or CP046176_1_4309 | -
10-methyl-3-oxo-undecanoyl-ACP:NADP+ oxidoreductase | H+ + NADPH + 10-methyl-3-oxo-undecanoyl-ACP ⇌ NADP + 10-methyl-3-hydroxy-undecanoyl-ACP | cytosol | 1.1.1.100 | CP046176_1_3640 or CP046176_1_4309 | -
12-methyl-3-oxo-tridecanoyl-ACP:NADP+ oxidoreductase | H+ + NADPH + 12-methyl-3-oxo-tridecanoyl-ACP ⇌ NADP + 12-methyl-3-hydroxy-tridecanoyl-ACP | cytosol | 1.1.1.100 | CP046176_1_3640 or CP046176_1_4309 | -
14-methyl-3-oxo-pentadecanoyl-ACP:NADP+ oxidoreductase | H+ + NADPH + 14-methyl-3-oxo-pentadecanoyl-ACP ⇌ NADP + 14-methyl-3-hydroxy-pentadecanoyl-ACP | cytosol | 1.1.1.100 | CP046176_1_3640 or CP046176_1_4309 | -
3-Hydroxyoctodecanoyl-ACP:NADP+ oxidoreductase | H+ + NADPH + 3-Oxooctodecanoyl-ACP ⇌ NADP + 3-Hydroxyoctodecanoyl-ACP | cytosol | 1.1.1.100 | CP046176_1_3640 or CP046176_1_4309 | -
acyl-[acyl-carrier-protein]:NAD+ oxidoreductase | H+ + NADH + trans-2,3-Dehydroacyl-[acyl-carrier protein] → NAD + Acyl-[acyl-carrier protein] | cytosol | 1.3.1.9 | CP046176_1_1691 | -
(3R)-3-Hydroxypalmitoyl-[acyl-carrier protein] hydro-lyase | R-3-hydroxypalmitoyl-acyl-carrierprotein- ⇌ H2O + 2-Hexadecenoyl-[acyl-carrier protein] | cytosol | 4.2.1.59 | CP046176_1_3335 | -
rxn07579 | H+ + NADH + (2E)-Octadecenoyl-[acp] → NAD + Stearoyl-[acyl-carrier protein] | cytosol | 1.3.1.9 | CP046176_1_1691 | -
3-oxoacyl-[acyl-carrier-protein] synthase (n-C12:1) | H+ + Malonyl-acyl-carrierprotein- + cis-dec-3-enoyl-[acyl-carrier protein] → CO2 + ACP + 3-oxo-cis-dodec-5-enoyl-[acyl-carrier protein] | cytosol | 2.3.1.179, 2.3.1.41 | CP046176_1_4310 or CP046176_1_4318 or CP046176_1_4351 | -
3-oxoacyl-[acyl-carrier-protein] reductase (n-C12:1) | H+ + NADPH + 3-oxo-cis-dodec-5-enoyl-[acyl-carrier protein] ⇌ NADP + (R)-3-hydroxy-cis-dodec-5-enoyl-[acyl-carrier protein] | cytosol | 1.1.1.100 | CP046176_1_3640 or CP046176_1_4309 | -
3-hydroxyacyl-[acyl-carrier-protein] dehydratase (n-C12:1) | (R)-3-hydroxy-cis-dodec-5-enoyl-[acyl-carrier protein] → H2O + trans-3-cis-5-dodecenoyl-[acyl-carrier protein] | cytosol | 4.2.1.59 | CP046176_1_3335 | -
enoyl-[acyl-carrier-protein] reductase (NADH) (n-C12:1) | H+ + NADH + trans-3-cis-5-dodecenoyl-[acyl-carrier protein] ⇌ NAD + cis-dodec-5-enoyl-[acyl-carrier protein] | cytosol | 1.3.1.9 | CP046176_1_1691 | -
3-oxoacyl-[acyl-carrier-protein] synthase (n-C14:1) | H+ + Malonyl-acyl-carrierprotein- + cis-dodec-5-enoyl-[acyl-carrier protein] → CO2 + ACP + 3-oxo-cis-myristol-7-eoyl-[acyl-carrier protein] | cytosol | 2.3.1.179, 2.3.1.41 | CP046176_1_4310 or CP046176_1_4318 or CP046176_1_4351 | -
3-oxoacyl-[acyl-carrier-protein] reductase (n-C14:1) | H+ + NADPH + 3-oxo-cis-myristol-7-eoyl-[acyl-carrier protein] ⇌ NADP + (R)-3-hydroxy-cis-myristol-7-eoyl-[acyl-carrier protein] | cytosol | 1.1.1.100 | CP046176_1_3640 or CP046176_1_4309 | -
3-hydroxyacyl-[acyl-carrier-protein] dehydratase (n-C14:1) | (R)-3-hydroxy-cis-myristol-7-eoyl-[acyl-carrier protein] → H2O + trans-3-cis-7-myristoleoyl-[acyl-carrier protein] | cytosol | 4.2.1.59 | CP046176_1_3335 | -
enoyl-[acyl-carrier-protein] reductase (NADH) (n-C14:1) | H+ + NADH + trans-3-cis-7-myristoleoyl-[acyl-carrier protein] ⇌ NAD + Tetradecenoyl-ACP | cytosol | 1.3.1.9 | CP046176_1_1691 | -
3-oxoacyl-[acyl-carrier-protein] synthase (n-C16:1) | H+ + Malonyl-acyl-carrierprotein- + Tetradecenoyl-ACP → CO2 + ACP + 3-oxo-cis-palm-9-eoyl-[acyl-carrier protein] | cytosol | 2.3.1.179, 2.3.1.41 | CP046176_1_4310 or CP046176_1_4318 or CP046176_1_4351 | -
3-oxoacyl-[acyl-carrier-protein] reductase (n-C16:1) | H+ + NADPH + 3-oxo-cis-palm-9-eoyl-[acyl-carrier protein] ⇌ NADP + (R)-3-hydroxy-cis-palm-9-eoyl-[acyl-carrier protein] | cytosol | 1.1.1.100 | CP046176_1_3640 or CP046176_1_4309 | -
3-hydroxyacyl-[acyl-carrier-protein] dehydratase (n-C16:1) | (R)-3-hydroxy-cis-palm-9-eoyl-[acyl-carrier protein] → H2O + trans-3-cis-9-palmitoleoyl-[acyl-carrier protein] | cytosol | 4.2.1.59 | CP046176_1_3335 | -
enoyl-[acyl-carrier-protein] reductase (NADH) (n-C16:1) | H+ + NADH + trans-3-cis-9-palmitoleoyl-[acyl-carrier protein] ⇌ NAD + Hexadecenoyl-ACP | cytosol | 1.3.1.9 | CP046176_1_1691 | -
3-oxoacyl-[acyl-carrier-protein] synthase (n-C18:1) | H+ + Malonyl-acyl-carrierprotein- + Hexadecenoyl-ACP → CO2 + ACP + 3-oxo-cis-vacc-11-enoyl-[acyl-carrier protein] | cytosol | 2.3.1.179, 2.3.1.41 | CP046176_1_4310 or CP046176_1_4318 or CP046176_1_4351 | -
3-oxoacyl-[acyl-carrier-protein] reductase (n-C18:1) | H+ + NADPH + 3-oxo-cis-vacc-11-enoyl-[acyl-carrier protein] ⇌ NADP + (R)-3-hydroxy-cis-vacc-11-enoyl-[acyl-carrier protein] | cytosol | 1.1.1.100 | CP046176_1_3640 or CP046176_1_4309 | -
3-hydroxyacyl-[acyl-carrier-protein] dehydratase (n-C18:1) | (R)-3-hydroxy-cis-vacc-11-enoyl-[acyl-carrier protein] → H2O + trans-3-cis-11-vacceoyl-[acyl-carrier protein] | cytosol | 4.2.1.59 | CP046176_1_3335 | -
enoyl-[acyl-carrier-protein] reductase (NADH) (n-C18:1) | H+ + NADH + trans-3-cis-11-vacceoyl-[acyl-carrier protein] ⇌ NAD + Octadecenoyl-ACP | cytosol | 1.3.1.9 | CP046176_1_1691 | -
b-ketoacyl synthetase (Iso-C14:0) | 12 H+ + 8 NADPH + 4 Malonyl-acyl-carrierprotein- + Iso-C6:0 ACP → 4 CO2 + 4 H2O + 8 NADP + 4 ACP + Iso-C14:0 ACP | cytosol | 2.3.1.179, 2.3.1.41 | CP046176_1_4310 or CP046176_1_4318 or CP046176_1_4351 | -
b-ketoacyl synthetase (Iso-C15:0) | 12 H+ + 8 NADPH + 4 Malonyl-acyl-carrierprotein- + Iso-C7:0 ACP → 4 CO2 + 4 H2O + 8 NADP + 4 ACP + iso-C15:0 ACP | cytosol | 2.3.1.179, 2.3.1.41 | CP046176_1_4310 or CP046176_1_4318 or CP046176_1_4351 | -
b-ketoacyl synthetase (C15:0) | 15 H+ + 10 NADPH + 5 Malonyl-acyl-carrierprotein- + Fatty Acid (n-C5:0 ACP) → 5 CO2 + 5 H2O + 10 NADP + 5 ACP + pentadecanoyl-ACP (n-C15:0ACP) | cytosol | 2.3.1.179, 2.3.1.41 | CP046176_1_4310 or CP046176_1_4318 or CP046176_1_4351 | -
b-ketoacyl synthetase (Iso-C16:0) | 15 H+ + 10 NADPH + 5 Malonyl-acyl-carrierprotein- + Iso-C6:0 ACP → 5 CO2 + 5 H2O + 10 NADP + 5 ACP + Iso-C16:0 ACP | cytosol | 2.3.1.179, 2.3.1.41 | CP046176_1_4310 or CP046176_1_4318 or CP046176_1_4351 | -
b-ketoacyl synthetase (C17:0) | 18 H+ + 12 NADPH + 6 Malonyl-acyl-carrierprotein- + Fatty Acid (n-C5:0 ACP) → 6 CO2 + 6 H2O + 12 NADP + 6 ACP + heptadecanoyl-ACP (n-C17:0ACP) | cytosol | 2.3.1.179, 2.3.1.41 | CP046176_1_4310 or CP046176_1_4318 or CP046176_1_4351 | -

Genes: CP046176_1_1678, CP046176_1_2178, CP046176_1_4286, CP046176_1_1600, CP046176_1_1691, CP046176_1_345, CP046176_1_3335, CP046176_1_3640, CP046176_1_4309, CP046176_1_3685, CP046176_1_4310, CP046176_1_4318, CP046176_1_4351